One subsystem of ModelinRefCondition_dhf_c (bgoli/cbmpy-dev), a genome-scale metabolic model of an organism or community that the file does not name: 67 reactions.
The model file names no subsystems; reactions are grouped by the subsystem or pathway that their identifiers have in BiGG, VMH, KEGG or MetaCyc, so a group may be only a fragment of its pathway.

reaction | equation | compartment | EC | gene rule | PMID
thiamine kinase | ATP + Thiamin -> ADP + H+ + Thiamin monophosphate | cytosol | 2.7.1.89 | - | -
4-amino-4-deoxychorismate synthase | L-Glutamine + chorismate -> L-Glutamate + 4-amino-4-deoxychorismate | cytosol | 2.6.1.85 | - | -
4-aminobenzoate synthase | 4-amino-4-deoxychorismate -> H+ + Pyruvate + 4-Aminobenzoate | cytosol | 4.1.3.38 | - | -
1-deoxy-D-xylulose 5-phosphate synthase | H+ + Pyruvate + Glyceraldehyde 3-phosphate -> CO2 + 1-deoxy-D-xylulose 5-phosphate | cytosol | 2.2.1.7 | - | -
thiazole phosphate synthesis | ATP + L-Cysteine + 1-deoxy-D-xylulose 5-phosphate + L-Tyrosine -> H+ + CO2 + H2O + Diphosphate + AMP + L-Alanine + 4-Hydroxy-benzyl alcohol + 4-Methyl-5-(2-phosphoethyl)-thiazole | cytosol | - | - | -
thiamine-phosphate diphosphorylase | H+ + 4-Methyl-5-(2-phosphoethyl)-thiazole + 2-Methyl-4-amino-5-hydroxymethylpyrimidine diphosphate -> Diphosphate + Thiamin monophosphate | cytosol | 2.5.1.3 | - | -
8-amino-7-oxononanoate synthase | H+ + L-Alanine + Pimeloyl-CoA <-> CO2 + CoA + 8-Amino-7-oxononanoate | cytosol | 2.3.1.47 | - | -
Pyridoxine 5'-phosphate synthase | NAD+ + 1-deoxy-D-xylulose 5-phosphate + O-Phospho-4-hydroxy-L-threonine -> H+ + NADH + CO2 + 2 H2O + Phosphate + Pyridoxine 5'-phosphate | cytosol | - | - | -
1-deoxy-D-xylulose reductoisomerase | H+ + NADPH + 1-deoxy-D-xylulose 5-phosphate -> NADP+ + 2-C-methyl-D-erythritol 4-phosphate | cytosol | 1.1.1.267 | - | -
2-C-methyl-D-erythritol 4-phosphate cytidylyltransferase | H+ + CTP + 2-C-methyl-D-erythritol 4-phosphate -> Diphosphate + 4-(cytidine 5'-diphospho)-2-C-methyl-D-erythritol | cytosol | 2.7.7.60 | - | -
4-(cytidine 5'-diphospho)-2-C-methyl-D-erythritol kinase | ATP + 4-(cytidine 5'-diphospho)-2-C-methyl-D-erythritol -> ADP + H+ + 2-phospho-4-(cytidine 5'-diphospho)-2-C-methyl-D-erythritol | cytosol | 2.7.1.148 | - | -
2-C-methyl-D-erythritol 2,4-cyclodiphosphate synthase | 2-phospho-4-(cytidine 5'-diphospho)-2-C-methyl-D-erythritol -> CMP + 2-C-methyl-D-erythritol 2,4-cyclodiphosphate | cytosol | 4.6.1.12 | - | -
Glutamyl-tRNA synthetase | ATP + L-Glutamate + tRNA (Glu) -> Diphosphate + AMP + L-Glutamyl-tRNA(Glu) | cytosol | 6.1.1, 6.1.1.17, 6.1.1.24 | - | -
glutamyl-tRNA reductase | H+ + NADPH + L-Glutamyl-tRNA(Glu) -> NADP+ + L-Glutamate 1-semialdehyde + tRNA (Glu) | cytosol | 1.2.1.70 | - | -
gamma-glutamylcysteine synthetase | ATP + L-Glutamate + L-Cysteine -> ADP + H+ + Phosphate + gamma-L-Glutamyl-L-cysteine | cytosol | 6.3.2.2 | - | -
glutathione synthetase | ATP + Glycine + gamma-L-Glutamyl-L-cysteine -> ADP + H+ + Phosphate + Reduced glutathione | cytosol | 6.3.2.3 | - | -
dihydrofolate synthase | ATP + L-Glutamate + Dihydropteroate -> ADP + H+ + Phosphate + 7,8-Dihydrofolate | cytosol | 6.3.2.12, 6.3.2.17 | - | -
dihydrofolate reductase | H+ + NADPH + 7,8-Dihydrofolate <-> NADP+ + 5,6,7,8-Tetrahydrofolate | cytosol | 1.5.1.3 | - | -
aspartate 1-decarboxylase | H+ + L-Aspartate -> CO2 + beta-Alanine | cytosol | 4.1.1.11, 4.1.1.15 | - | -
pantothenate synthase | ATP + beta-Alanine + (R)-Pantoate -> H+ + Diphosphate + AMP + (R)-Pantothenate | cytosol | 6.3.2.1 | - | -
pantothenate kinase | ATP + (R)-Pantothenate -> ADP + H+ + D-4'-Phosphopantothenate | cytosol | 2.7.1.33 | - | -
dephospho-CoA kinase | ATP + Dephospho-CoA -> ADP + H+ + CoA | cytosol | 2.7.1.24 | - | -
isochorismate synthase | chorismate <-> Isochorismate | cytosol | 5.4.4.2 | - | -
2-succinyl-6-hydroxy-2,4-cyclohexadiene 1-carboxylate synthase | Isochorismate + Succinate semialdehyde-thiamin diphosphate anion -> Pyruvate + Thiamine diphosphate + 2-Succinyl-6-hydroxy-2,4-cyclohexadiene-1-carboxylate | cytosol | - | - | -
O-succinylbenzoate-CoA synthase | 2-Succinyl-6-hydroxy-2,4-cyclohexadiene-1-carboxylate -> H2O + o-Succinylbenzoate | cytosol | 4.2.1.113 | - | -
o-succinylbenzoate-CoA ligase | ATP + CoA + o-Succinylbenzoate -> Diphosphate + AMP + O-Succinylbenzoyl-CoA | cytosol | 6.2.1.26 | - | -
naphthoate synthase | O-Succinylbenzoyl-CoA -> CoA + 1,4-Dihydroxy-2-naphthoate | cytosol | 4.1.3.36 | - | -
2-oxoglutarate decarboxylase | H+ + 2-Oxoglutarate + Thiamine diphosphate -> CO2 + Succinate semialdehyde-thiamin diphosphate anion | cytosol | 4.1.1.71 | - | -
nicotinamide-nucleotide adenylyltransferase | ATP + H+ + NMN -> NAD+ + Diphosphate | cytosol | 2.7.7.1, 2.7.7.18 | - | -
Biotin synthase | S-Adenosyl-L-methionine + Dethiobiotin + Sulfur -> H+ + Biotin + 5'-Deoxyadenosine + L-Methionine | cytosol | 2.8.1.6 | - | -
isopentenyl-diphosphate D-isomerase | Isopentenyl diphosphate <-> Dimethylallyl diphosphate | cytosol | 5.3.3.2 | - | -
dimethylallyltranstransferase | Dimethylallyl diphosphate + Isopentenyl diphosphate -> Diphosphate + Geranyl diphosphate | cytosol | 2.5.1.1 | - | -
geranyltranstransferase | Isopentenyl diphosphate + Geranyl diphosphate -> Diphosphate + Farnesyl diphosphate | cytosol | 2.5.1.10 | - | -
Heme O synthase | H2O + Protoheme + Farnesyl diphosphate -> Diphosphate + Heme O | cytosol | 2.5.1.- | - | -
Heme A synthase | H2O + Heme O -> 4 H+ + Heme A | cytosol | 1.3 | - | -
Adenosyl cobinamide phosphate guanyltransferase | H+ + Adenosyl cobinamide phosphate + GTP -> Adenosine-GDP-cobinamide + Diphosphate | cytosol | 2.7.7.62 | - | -
Adenosylcobalamin 5'-phosphate synthase | Adenosine-GDP-cobinamide + N1-(alpha-D-ribosyl)-5,6-dimethylbenzimidazole -> H+ + Adenosylcobalamin + GMP | cytosol | 2.7.8.26 | - | -
NAD nucleosidase | NAD+ + H2O -> H+ + ADPribose + Nicotinamide | cytosol | 3.2.2.5, 3.2.2.6, 3.5.1.- | - | -
L-aspartate oxidase | O2 + L-Aspartate -> H+ + Hydrogen peroxide + Iminoaspartate | cytosol | 1.4.3.16 | - | -
quinolinate synthase | Iminoaspartate + Dihydroxyacetone phosphate -> 2 H2O + Phosphate + Quinolinate | cytosol | 2.5.1.72 | - | -
nicotinate-nucleotide diphosphorylase (carboxylating) | 2 H+ + 5-Phospho-alpha-D-ribose 1-diphosphate + Quinolinate -> CO2 + Diphosphate + Nicotinate D-ribonucleotide | cytosol | 2.4.2.19 | - | -
5-amino-6-(5-phosphoribosylamino)uracil reductase | H+ + NADPH + 5-Amino-6-(5'-phosphoribosylamino)uracil -> NADP+ + 5-Amino-6-(5'-phosphoribitylamino)uracil | cytosol | 1.1.1.193 | - | -
pyrimidine phosphatase | H2O + 5-Amino-6-(5'-phosphoribitylamino)uracil -> Phosphate + 4-(1-D-Ribitylamino)-5-aminouracil | cytosol | 3.1.3.-, 3.1.3.104 | - | -
riboflavin synthase | 3,4-dihydroxy-2-butanone 4-phosphate + 4-(1-D-Ribitylamino)-5-aminouracil -> 2 H2O + Phosphate + 6,7-Dimethyl-8-(1-D-ribityl)lumazine | cytosol | 2.5.1.78, 2.5.1.9 | - | -
riboflavin synthase(b) | 2 6,7-Dimethyl-8-(1-D-ribityl)lumazine -> Riboflavin + 4-(1-D-Ribitylamino)-5-aminouracil | cytosol | 2.5.1.9 | - | -
riboflavin kinase | ATP + Riboflavin -> ADP + H+ + FMN | cytosol | 2.7.1.26 | - | -
FMN adenylyltransferase | ATP + H+ + FMN -> Diphosphate + FAD | cytosol | 2.7.7.2 | - | -
3,4-Dihydroxy-2-butanone-4-phosphate synthase | D-Ribulose 5-phosphate -> H+ + 3,4-dihydroxy-2-butanone 4-phosphate + Formate | cytosol | 4.1.99.12 | - | -
phosphopantothenoylcysteine decarboxylase | H+ + N-((R)-4-Phosphopantothenoyl)-L-cysteine -> CO2 + Pantetheine 4'-phosphate | cytosol | 4.1.1.36 | - | -
3-methyl-2-oxobutanoate hydroxymethyltransferase | H2O + 3-Methyl-2-oxobutanoate + 5,10-Methylenetetrahydrofolate -> 5,6,7,8-Tetrahydrofolate + 2-Dehydropantoate | cytosol | 2.1.2.11 | - | -
2-dehydropantoate 2-reductase | H+ + NADPH + 2-Dehydropantoate -> NADP+ + (R)-Pantoate | cytosol | 1.1.1.169 | - | -
porphobilinogen synthase | 2 5-Amino-4-oxopentanoate -> H+ + 2 H2O + Porphobilinogen | cytosol | 4.2.1.24 | - | -
hydroxymethylbilane synthase | H2O + 4 Porphobilinogen -> 4 Ammonium + Hydroxymethylbilane | cytosol | 2.5.1.61, 4.3.1.8 | - | -
uroporphyrinogen-III synthase | Hydroxymethylbilane -> H2O + Uroporphyrinogen III | cytosol | 4.2.1.75 | - | -
uroporphyrinogen methyltransferase | 2 S-Adenosyl-L-methionine + Uroporphyrinogen III -> H+ + 2 S-Adenosyl-L-homocysteine + dihydrosirohydrochlorin | cytosol | 2.1.1.107 | - | -
uroporphyrinogen decarboxylase (uroporphyrinogen III) | 4 H+ + Uroporphyrinogen III -> 4 CO2 + Coproporphyrinogen III | cytosol | 4.1.1.37 | - | -
coproporphyrinogen oxidase (O2 required) | 2 H+ + O2 + Coproporphyrinogen III -> 2 CO2 + 2 H2O + Protoporphyrinogen IX | cytosol | 1.3.3.3 | - | -
protoporphyrinogen oxidase (aerobic) | 1.5 O2 + Protoporphyrinogen IX -> 3 H2O + Protoporphyrin | cytosol | 1.3.3.4 | - | -
Ferrochelatase | Fe2+ + Protoporphyrin -> 2 H+ + Protoheme | cytosol | 4.99.1.1 | - | -
Oxygen Independent coproporphyrinogen-III oxidase | 2 S-Adenosyl-L-methionine + Coproporphyrinogen III -> 2 CO2 + 2 5'-Deoxyadenosine + 2 L-Methionine + Protoporphyrinogen IX | cytosol | 1.3.98.3, 1.3.99.22 | - | -
pyridoxamine 5'-phosphate oxidase | O2 + H2O + Pyridoxamine 5'-phosphate -> Ammonium + Hydrogen peroxide + Pyridoxal 5'-phosphate | cytosol | 1.4.3.5 | - | -
Octaprenyl-hydroxybenzoate decarboxylase | H+ + 3-Octaprenyl-4-hydroxybenzoate -> CO2 + 2-Octaprenylphenol | cytosol | 4.1.1.98 | - | -
NAD kinase | ATP + NAD+ -> ADP + H+ + NADP+ | cytosol | 2.7.1.23 | - | -
adenosylcobyric acid synthase (glutamine-hydrolysing) | 4 ATP + 4 H2O + Adenosyl cobyrinate diamide + 4 L-Glutamine -> 4 ADP + 4 H+ + 4 Phosphate + 4 L-Glutamate + Adenosyl cobyrinate hexaamide, Adenosylcobyric acid | cytosol | 6.3.5.10 | - | -
GTP cyclohydrolase I | H2O + GTP -> H+ + Formate + 2-Amino-4-hydroxy-6-(erythro-1,2,3-trihydroxypropyl)dihydropteridine triphosphate | cytosol | 3.5.4.16 | - | -
Dihydroneopterin triphosphate pyrophosphatase | H2O + 2-Amino-4-hydroxy-6-(erythro-1,2,3-trihydroxypropyl)dihydropteridine triphosphate -> H+ + Diphosphate + Dihydroneopterin monophosphate | cytosol | 3.6.1.67 | - | -
Dihydroneopterin monophosphate dephosphorylase | H2O + Dihydroneopterin monophosphate -> Phosphate + Dihydroneopterin | cytosol | 3.6.1, 3.6.1.- | - | -

Subsystem: Cofactor and Prosthetic Group Biosynthesis